Ether lipid metabolism in Desulfarculus baarsii (strain ATCC 33931 / DSM 2075 / VKM B-1802 / 2st14)
Subsystem of Path2Models BMID000000141744, a genome-scale metabolic model of Desulfarculus baarsii (strain ATCC 33931 / DSM 2075 / VKM B-1802 / 2st14). It holds 1 reaction and 1 gene.
The model assigns no subsystems; reactions are grouped by the KEGG pathway of their KEGG reaction, so a group may be only a fragment of its pathway. Arrows are two-way because the pipeline did not curate directions.

1. 1-Acyl-glycerone-3-phosphate:long-chain-alcohol O-3-phospho-2-oxopropanyltransferase, EC 2.5.1.26
   1-acylglycerone 3-phosphate + fatty alcohol <=> Long-chain acid anion + O-alkylglycerone phosphate  (intracellular)
   Genes: Deba_1505